AGORA 1.03 Prevotella intermedia ATCC 25611 = DSM 20706: genome-scale metabolic model of Prevotella intermedia ATCC 25611 = DSM 20706
AGORA reconstructs the metabolism of human gut microbes semi-automatically (Magnusdottir et al. 2017, PMID 27893703).

The model has 956 reactions, 905 metabolites and 441 genes. Metabolites by compartment: cytosol 807, extracellular space 98.

Subsystems (reactions, genes):
- Fatty acid synthesis: 123, 8
- Exchange/demand reaction: 109, 106
- Transport, extracellular: 98, 21
- Glycerophospholipid metabolism: 89, 11
- Nucleotide interconversion: 57, 26
- Lipopolysaccharide biosynthesis: 30, 9
- Cell wall biosynthesis: 29, 15
- Folate metabolism: 25, 17
- Glycolysis/gluconeogenesis: 23, 25
- NAD metabolism: 19, 14
- Peptide metabolism: 18, 3
- Ubiquinone and other terpenoid-quinone biosynthesis: 18, 7
- Pyrimidine synthesis: 14, 17
- Arginine and proline metabolism: 13, 8
- Vitamin B12 metabolism: 13, 3
- Glycine, serine, alanine, and threonine metabolism: 13, 17
- Vitamin B2 metabolism: 13, 13
- Citric acid cycle: 13, 16
- Starch and sucrose metabolism: 12, 4
- Terpenoid backbone biosynthesis: 12, 8
- Pyrimidine catabolism: 12, 10
- Purine synthesis: 11, 9
- CoA synthesis: 10, 8
- Purine catabolism: 10, 10
- Pentose phosphate pathway: 10, 11
- Fructose and mannose metabolism: 10, 12
- Aminosugar metabolism: 9, 9
- Valine, leucine, and isoleucine metabolism: 9, 2
- Propanoate metabolism: 8, 9
- Methionine and cysteine metabolism: 8, 5
- Pyruvate metabolism: 7, 9
- Thiamine metabolism: 7, 9
- Reactions with no subsystem: 7, 22
- Phenylalanine metabolism: 7, 7
- Lysine metabolism: 6, 3
- Pentose and glucuronate interconversions: 6, 6
- Vitamin B6 metabolism: 5, 5
- Tryptophan metabolism: 5, 4
- Galactose metabolism: 5, 2
- Heme synthesis: 5, 0
- Glutamate metabolism: 5, 5
- Nucleotide salvage pathway: 4, 3
- Alanine and aspartate metabolism: 4, 4
- Histidine metabolism: 4, 5
- Urea cycle: 4, 1
- Fatty acid oxidation: 3, 4
- Biotin metabolism: 3, 2
- Plant polysaccharide degradation: 3, 1
- Aminobenzoate degradation: 2, 2
- beta-Alanine metabolism: 2, 2
- Glutathione metabolism: 2, 4
- Butanoate metabolism: 2, 2
- Cholesterol metabolism: 2, 2
- Nucleotide sugar metabolism: 2, 3
- tRNA Charging: 2, 1
- Miscellaneous: 2, 0
- Glyoxylate and dicarboxylate metabolism: 2, 4
- Others: 2, 2
- Ascorbate and aldarate metabolism: 1, 2
- Tetrahydrobiopterin metabolism: 1, 1
- Squalene and cholesterol synthesis: 1, 1
- Inositol phosphate metabolism: 1, 1
- Oxidative phosphorylation: 1, 0
- ROS detoxification: 1, 2
- Sulfur metabolism: 1, 1
- Unassigned: 1, 1

Biomass reaction biomass294: 0.0030965 10-Formyltetrahydrofolate + 0.0030965 2-Demethylmenaquinone 8 + 0.0030965 5-Methyltetrahydrofolate + 0.0030965 acyl carrier protein + 0.025011 Peptidoglycan polymer (n subunits) + 0.0030965 Adenosylcobalamin + 0.42793 L-alanine + 0.0030965 S-Adenosyl-L-methionine + 0.2467 L-argininium(1+) + 0.20083 L-asparagine + 0.20083 L-aspartate(1-) + 40.1102 ATP + 0.0030965 calcium(2+) + 0.0030965 Chloride + 0.010648 cardiolipin (tetraoctadecanoyl, n-C18:0) + 0.010648 cardiolipin (14-methyl-hexadecanoyl, anteiso-C17) + 0.010648 cardiolipin (15-methyl-hexadecanoyl, iso-C17) + 0.0030965 Coenzyme A + 0.0030965 Co2+ + 0.025011 core oligosaccharide lipid A + 0.084104 CTP + 0.0030965 Cu2+ + 0.076146 L-cysteine + 0.018161 dATP + 0.013883 dCTP + 0.013883 dGTP + DNA replication + 0.018161 dTTP + 0.0030965 Flavin adenine dinucleotide oxidized + 0.0030965 Fe2+ + 0.0030965 Fe3+ + 0.21909 L-glutamine + 0.21909 L-glutamate(1-) + 0.50987 Glycine + 0.0030965 Reduced glutathione + 0.13541 GTP + 35.5403 Water + 0.079264 L-histidine + 0.2418 L-isoleucine + 0.0030965 potassium + 0.37539 L-leucine + 0.28544 L-lysinium(1+) + 0.1278 L-methionine + 0.0030965 magnesium + 0.0030965 Mn2+ + 0.0030965 Menaquinone 8 + 0.0030965 Nicotinamide adenine dinucleotide + 0.0030965 Nicotinamide adenine dinucleotide phosphate + 0.010648 phosphatidylethanolamine (dioctadecanoyl, n-C18:0) + 0.010648 Phosphatidylethanolamine (14-methyl-hexadecanoyl, anteiso-C17) + 0.010648 Phosphatidylethanolamine (15-methyl-hexadecanoyl, iso-C17) + 0.010648 Phosphatidylglycerol (dioctadecanoyl, n-C18:0) + 0.010648 Phosphatidylglycerol (14-methyl-hexadecanoyl, anteiso-C17) + 0.010648 Phosphatidylglycerol (15-methyl-hexadecanoyl, iso-C17) + 0.15452 L-phenylalanine + 0.0030965 Protoheme + 0.18435 L-proline + Protein biosynthesis + 0.0030965 Putrescine + 0.0030965 Pyridoxal 5-phosphate + 0.0030965 Ubiquinone-8 + 0.0030965 Riboflavin + RNA transcription + 0.17946 L-serine + 0.0030965 Siroheme + 0.0030965 sulfate + 0.0030965 Spermidine + 0.0030965 5,6,7,8-Tetrahydrofolate + 0.0030965 Thiamine diphosphate + 0.21107 L-threonine + 0.047202 L-tryptophan + 0.12068 L-tyrosine + 0.025011 Undecaprenyl diphosphate + 0.090832 UTP + 0.35223 L-valine + 0.0030965 Zinc => 0.025011 Peptidoglycan polymer (n-1 subunits) + 40 ADP + 0.0030965 apoprotein + Produced biomass + 0.0030965 Cobinamide + 0.0030965 5,6-Dimethylbenzimidazole + 40 proton + 39.9969 hydrogenphosphate + 0.48461 Diphosphate